One subsystem of AGORA2 Erysipelotrichaceae nov ERR1203923, a genome-scale metabolic model of Erysipelotrichaceae nov ERR1203923, version 2.01: 3 reactions and 10 genes.

- 2-Oxobutanoate + Coenzyme A => Formate + Propanoyl-CoA in the cytosol. 2-Oxobutanoate formate lyase (EC 2.3.1.54), encoded by ERR1203923.contigs.RAST.CDS.4113 or ERR1203923.contigs.RAST.CDS.574 or ERR1203923.contigs.RAST.CDS.1150 or ERR1203923.contigs.RAST.CDS.1801 or ERR1203923.contigs.RAST.CDS.1282 or ERR1203923.contigs.RAST.CDS.644.
- hydrogenphosphate + Propanoyl-CoA => Coenzyme A + Propanoyl phosphate in the cytosol. Phosphate acetyltransferase (EC 2.3.1.8), encoded by ERR1203923.contigs.RAST.CDS.2214 or ERR1203923.contigs.RAST.CDS.4118 or ERR1203923.contigs.RAST.CDS.3157.
- ADP + Propanoyl phosphate <=> ATP + Propionate in the cytosol. Propionate kinase (EC 2.7.2.1), encoded by ERR1203923.contigs.RAST.CDS.2395.

Subsystem: Propanoate metabolism